Pantothenate and CoA biosynthesis in Thermotoga neapolitana (strain ATCC 49049 / DSM 4359 / NS-E)
Subsystem of Path2Models BMID000000141116, a genome-scale metabolic model of Thermotoga neapolitana (strain ATCC 49049 / DSM 4359 / NS-E). It holds 20 reactions and 26 genes.
The model assigns no subsystems; reactions are grouped by the KEGG pathway of their KEGG reaction, so a group may be only a fragment of its pathway. Arrows are two-way because the pipeline did not curate directions.

reaction | equation | compartment | EC | gene rule | PMID
MNXR392_i: pyruvate:pyruvate acetaldehydetransferase (decarboxylating) | H(+) + 2 pyruvate <=> CO(2) + 2-acetyllactate | intracellular | 2.2.1.6, 4.1.3.18 | CTN_0119 or CTN_0120 or MetaCyc_GJFG_120_MONOMER or MetaCyc_GJFG_121_MONOMER | -
MNXR3145_i: 2,3-Dihydroxy-3-methylbutanoate:NADP+ oxidoreductase (isomerizing) | H(+) + 2-acetyllactate + NADPH <=> NADP(+) + 2,3-dihydroxy-3-methylbutanoate | intracellular | 1.1.1.86 | CTN_0118 or MetaCyc_GJFG_119_MONOMER | -
MNXR1535_i: 2,3-Dihydroxy-3-methylbutanoate hydro-lyase | 2,3-dihydroxy-3-methylbutanoate <=> H2O + 3-methyl-2-oxobutanoate | intracellular | 4.2.1.9 | CTN_0117 or MetaCyc_GJFG_118_MONOMER | -
MNXR32586_i: L-Valine:2-oxoglutarate aminotransferase | 3-methyl-2-oxobutanoate + L-glutamate <=> L-valine zwitterion + 2-oxoglutarate | intracellular | 2.6.1.42, 2.6.1.6 | CTN_1745 or MetaCyc_GJFG_1793_MONOMER | -
MNXR3626_i: 5,10-Methylenetetrahydrofolate:3-methyl-2-oxobutanoate hydroxymethyltransferase | (6R)-5,10-methylenetetrahydrofolate + H2O + 3-methyl-2-oxobutanoate <=> (6S)-5,6,7,8-tetrahydrofolate + 2-dehydropantoate | intracellular | 2.1.2.11 | CTN_0926 or MetaCyc_GJFG_956_MONOMER | -
MNXR1788_i: (R)-Pantoate:NADP+ 2-oxidoreductase | H(+) + NADPH + 2-dehydropantoate <=> NADP(+) + (R)-pantoate | intracellular | 1.1.1.169 | - | -
MNXR4088_i: (R)-Pantoate:beta-alanine ligase (AMP-forming) | H(+) + diphosphate(3-) + AMP + (R)-pantothenate <=> beta-alanine zwitterion + ATP + (R)-pantoate | intracellular | 6.3.2.1 | CTN_1492 or MetaCyc_GJFG_1539_MONOMER | -
MNXR855_i: L-aspartate 1-carboxy-lyase (beta-alanine-forming) | H(+) + L-aspartate(1-) <=> CO(2) + beta-alanine zwitterion | intracellular | 4.1.1.11, 4.1.1.15 | CTN_1637 or MetaCyc_GJFG_1684_MONOMER | -
MNXR6078_i: Pantothenate amidohydrolase | H2O + (R)-pantothenate <=> beta-alanine zwitterion + (R)-pantoate | intracellular | 3.5.1.22 | CTN_1492 | -
MNXR4382_i: N-[(R)-4'-Phosphopantothenoyl]-L-cysteine carboxy-lyase | H(+) + N-[(R)-4-phosphonatopantothenoyl]-L-cysteinate <=> CO(2) + D-pantetheine 4'-phosphate | intracellular | 4.1.1.36 | CTN_0874 or MetaCyc_GJFG_904_MONOMER | -
MNXR5843_i: ATP:pantothenate 4'-phosphotransferase | H(+) + D-pantetheine 4'-phosphate + ADP <=> pantetheine + ATP | intracellular | 2.7.1.33, 2.7.1.34 | CTN_1693 | -
MNXR4514_i: ATP:pantetheine-4'-phosphate adenylyltransferase | H(+) + ATP + D-pantetheine 4'-phosphate <=> diphosphate(3-) + 3'-dephospho-CoA(2-) | intracellular | 2.7.7.3 | CTN_1843 or MetaCyc_GJFG_1894_MONOMER | -
MNXR1772_i: ATP:dephospho-CoA 3'-phosphotransferase | H(+) + CoA + ADP <=> ATP + 3'-dephospho-CoA(2-) | intracellular | 2.7.1.24 | CTN_1204 or MetaCyc_GJFG_1245_MONOMER | -
MNXR1773_i: Dephospho-CoA nucleotidohydrolase | H2O + 3'-dephospho-CoA(2-) <=> 2 H(+) + AMP + D-pantetheine 4'-phosphate | intracellular | 3.6.1.9 | CTN_1843 | -
MNXR35616_i: [Acyl-carrier-protein] 4'-pantetheine-phosphohydrolase | H2O + holo-[acyl-carrier protein] <=> apo-[acyl-carrier protein] + D-pantetheine 4'-phosphate | intracellular | 3.1.4.14 | - | -
MNXR35618_i: CoA:apo-[acyl-carrier-protein] pantetheinephosphotransferase | CoA + apo-[acyl-carrier protein] <=> adenosine 3',5'-bisphosphate + holo-[acyl-carrier protein] | intracellular | 2.7.8.-, 2.7.8.7 | CTN_1893 or MetaCyc_GJFG_1944_MONOMER | -
MNXR4401_i: (R)-4'-Phosphopantothenate:L-cysteine ligase | H(+) + diphosphate(3-) + AMP + N-[(R)-4-phosphonatopantothenoyl]-L-cysteinate <=> ATP + (R)-4'-phosphopantothenate + L-cysteine zwitterion | intracellular | 6.3.2.5 | CTN_0874 | -
MNXR4400_i: (R)-4'-Phosphopantothenate:L-cysteine ligase | (R)-4'-phosphopantothenate + L-cysteine zwitterion + CTP(3-) <=> H(+) + diphosphate(3-) + CMP + N-[(R)-4-phosphonatopantothenoyl]-L-cysteinate | intracellular | 6.3.2.5 | CTN_0874 or MetaCyc_GJFG_904_MONOMER | -
MNXR15661_i: ATP:pantothenate 4'-phosphotransferase | H(+) + N-[(R)-4-phosphonatopantothenoyl]-L-cysteinate + ADP <=> ATP + N-[(R)-pantothenoyl]-L-cysteinate | intracellular | 2.7.1.33 | CTN_1693 | -
MNXR4362_i: ATP:pantothenate 4'-phosphotransferase | H(+) + (R)-4'-phosphopantothenate + ADP <=> ATP + (R)-pantothenate | intracellular | 2.7.1.33 | CTN_1693 or MetaCyc_GJFG_1740_MONOMER | -